Pyruvate metabolism in an organism or community that the file does not name
Subsystem of SRR9219863.asm1 (Gibbons-Lab/2021_microbiome_course_data), a genome-scale metabolic model of an organism or community that the file does not name. It holds 22 reactions and 54 genes.
The model file names no subsystems; reactions are grouped by the subsystem or pathway that their identifiers have in BiGG, VMH, KEGG or MetaCyc, so a group may be only a fragment of its pathway.

reaction | equation | compartment | EC | gene rule | PMID
AADb | Acetate + ATP ⇌ Acetyl-adenylate + Diphosphate | cytosol | - | k141_887_68 | -
AADa | Acetyl-adenylate + CoA ⇌ Acetyl-CoA + AMP | cytosol | - | k141_887_68 | -
ACALD: Acetaldehyde dehydrogenase (acetylating) | Acetaldehyde + CoA + NAD+ ⇌ Acetyl-CoA + H+ + NADH | cytosol | 1.2.1.10 | k141_1079_43 or k141_1275_59 or k141_745_171 or k141_766_17 | -
PTAr: Phosphotransacetylase | Acetyl-CoA + Phosphate ⇌ Acetyl phosphate + CoA | cytosol | 2.3.1.8 | k141_745_174 or k141_745_179 or k141_745_44 | -
ACKr: Acetate kinase | Acetate + ATP ⇌ Acetyl phosphate + ADP | cytosol | 2.7.2.1, 2.7.2.15 | k141_1079_148 or k141_1227_49 or k141_745_43 or k141_926_1 | -
SUCOAACTr: Succinyl-CoA:acetate CoA transferase | Acetate + Succinyl-CoA ⇌ Acetyl-CoA + Succinate | cytosol | 2.8.3.18 | k141_486_3 | -
ACLS_d: 2-alpha-Hydroxyethylthiamine diphosphate lipoamide | Hydroxy ethyl Thiamin diphosphate + Lipoamide ⇌ S-Acetyldihydrolipoamide + Thiamine diphosphate | cytosol | - | k141_204_27 | -
ACS: Acetyl-CoA synthetase | Acetate + ATP + CoA → Acetyl-CoA + AMP + Diphosphate | cytosol | 6.2.1.1 | k141_1216_44 or k141_887_68 | -
ALCD22_L: Alcohol dehydrogenase (L-lactaldehyde) | L-Lactaldehyde + NAD+ ⇌ H+ + Methylglyoxal + NADH | cytosol | 1.1.1.21, 1.1.1.6, 1.1.1.78 | k141_730_31 or k141_766_12 | -
ALR3: Aldose reductase (acetol) | Acetol cytosol + H+ + NADPH → (S)-Propane-1,2-diol + NADP+ | cytosol | - | k141_1079_44 or k141_127_27 | -
DMALRED: (S)-Malate:(acceptor) oxidoreductase | FAD + L-Malate → FADH2 + Oxaloacetate | cytosol | 1.1.5.4 | k141_1164_160 | -
OAADC: Oxaloacetate decarboxylase | H+ + Oxaloacetate → CO2 + Pyruvate | cytosol | 1.1.1.38, 1.1.1.40, 4.1.1.3 | k141_1227_48 or k141_1379_1 or (k141_1170_2 and k141_422_2) or (k141_1170_2 and k141_806_1) | -
LDH_D: D-lactate dehydrogenase | D-Lactate + NAD+ ⇌ H+ + NADH + Pyruvate | cytosol | 1.1.1.28 | k141_1079_7 or k141_1094_1 or k141_1094_2 or k141_1164_79 or k141_398_13 | -
PFL: Pyruvate formate lyase | CoA + Pyruvate → Acetyl-CoA + Formate | cytosol | 2.3.1.54 | k141_103_20 or k141_1216_38 or k141_545_31 or (k141_103_20 and k141_103_21) or (k141_103_20 and k141_545_154) or (k141_103_20 and k141_646_3) or (k141_1079_147 and k141_545_32) or (k141_1216_38 and k141_545_32) or (k141_545_154 and k141_545_155) or (k141_545_31 and k141_545_32) or (k141_1216_38 and k141_545_31 and k141_545_32) | -
PFOR: Pyruvate flavodoxin oxidoreductase | CoA + Flavodoxin (oxidized) - obsolete + H+ + Pyruvate → Acetyl-CoA + CO2 + Flavodoxin (reduced) - obsolete | cytosol | 1.2.7.-, 1.2.7.1 | (k141_1155_109 and k141_398_10) or (k141_398_10 and k141_949_59) | -
OAADCS: Oxaloacetate decarboxylase sodium pump | H+ [cytosol] + 2 Sodium [cytosol] + Oxaloacetate [cytosol] → CO2 [cytosol] + 2 Sodium [periplasm] + Pyruvate [cytosol] | several | - | k141_1170_2 and k141_394_4 | -
LALDO: D-Lactaldehyde NAD+ oxidoreductase (glutathione-formylating) | Reduced glutathione + D-Lactaldehyde + NAD+ ⇌ H+ + (R)-S-Lactoylglutathione + NADH | cytosol | - | k141_766_12 | -
L_LACD: L LACD | 2 Ferricytochrome c C42H52FeN8O6S2 + L-Lactate → 2 Ferrocytochrome c C42H53FeN8O6S2 + Pyruvate | cytosol | - | k141_839_1 or k141_956_65 | -
LacR: Lactate racemase | L-Lactate ⇌ D-Lactate | cytosol | 5.1.2.1 | k141_570_3 | -
NAabcO: Sodium transport out via ABC system | ATP [cytosol] + H2O [cytosol] + Sodium [cytosol] → ADP [cytosol] + H+ [cytosol] + Sodium [extracellular space] + Phosphate [cytosol] | several | 3.6.3.15, 3.6.3.7 | k141_772_43 | -
ALCD2ir: Alcohol dehydrogenase  reverse rxn  acetaldehyde   ethanol | Acetaldehyde + H+ + NADH ⇌ Ethanol + NAD+ | cytosol | 1.1.1.1, 1.1.1.71 | k141_1079_273 or k141_1182_4 or k141_1216_4 or k141_189_3 or k141_766_12 or k141_766_42 or k141_887_87 | -
ALCD2x: Alcohol dehydrogenase (ethanol) | Ethanol + NAD+ ⇌ Acetaldehyde + H+ + NADH | cytosol | 1.1.1.1, 1.1.1.71 | k141_1182_4 or k141_1275_59 or k141_127_27 or k141_189_3 or k141_745_169 or k141_766_12 | -